Urea cycle in Bacillus cereus BAG1X2 1
Subsystem of AGORA2 Bacillus cereus BAG1X2 1, a genome-scale metabolic model of Bacillus cereus BAG1X2 1, version 2.01. It holds 10 reactions and 22 genes.

reaction | equation | compartment | EC | gene rule | PMID
N-acetylglutamate synthase | Acetyl-CoA + L-glutamate => N-acetyl-L-glutamate(2-) + CoA + H+ | cytosol | 2.3.1.1 | 1053173.3.4040_19_1.peg or 1053173.3.4040_19_1.peg | -
Acetylornithine deacetylase, reversible | N(2)-acetyl-L-ornithine + H2O <=> Acetate + Ornithine | cytosol | 3.5.1.14, 3.5.1.16 | 1053173.3.240_14.peg or 1053173.3.4038_8.peg | -
Glycine Amidinotransferase, Cytosolic | L-arginine + Glycine <=> guanidinoacetic acid + Ornithine | cytosol | 2.1.4.1 | ICI_RS15670 or WP_000667688.1 or ICI_RS02785 | -
ornithine carbamoyltransferase | Carbamoyl phosphate + Ornithine <=> L-citrulline + H+ + phosphate | cytosol | 2.1.3.3 | 1053173.3.290_21.peg or 1053173.3.4037_21.peg | -
L Citrulline N5 carbamoyldihydrolase | L-citrulline + H2O + 2 H+ => CO2 + Ammonium + Ornithine | cytosol | - | ICI_RS11040 or ICI_RS28200 or WP_016081667.1 or ICI_RS04295 or WP_016082618.1 or WP_016082862.1 | -
Ornithine Decarboxylase | H+ + Ornithine => CO2 + Putrescine | cytosol | 4.1.1.17 | WP_016082323.1 or ICI_RS06330 | -
Spermidine Synthase | S-Adenosylmethioninamine + Putrescine => 5-Methylthioadenosine + H+ + Spermidine | cytosol | 2.5.1.16 | WP_000424696.1 or ICI_RS25820 or ICI_RS24990 | -
N-acetyl-g-glutamyl-phosphate reductase | 2-acetamido-5-oxopentanoate + NADP+ + phosphate <=> N-acetyl-L-gamma-glutamyl phosphate(3-) + H+ + NADPH | cytosol | 1.2.1.38 | 1053173.3.4039_5.peg | -
Arginase | L-arginine + H2O => Ornithine + Urea | cytosol | 3.5.3.1 | WP_016084012.1 or ICI_RS00390 | -
L-Glutamate 5-Semialdehyde Dehydratase (Spontaneous) | L-Glutamate 5-semialdehyde => 1-Pyrroline-5-carboxylate + H2O + H+ | cytosol | - | - | -

Genes: 1053173.3.4040_19_1.peg, 1053173.3.240_14.peg, 1053173.3.4038_8.peg, 1053173.3.4039_5.peg, WP_016084012.1, ICI_RS00390, ICI_RS11040, ICI_RS28200, WP_016081667.1, ICI_RS04295, WP_016082618.1, WP_016082862.1, ICI_RS15670, WP_000667688.1, ICI_RS02785, 1053173.3.290_21.peg, 1053173.3.4037_21.peg, WP_016082323.1, ICI_RS06330, WP_000424696.1, ICI_RS25820, ICI_RS24990